One subsystem of 907262.3 (emmamglass/bacterialvaginosis_interactions), a genome-scale metabolic model of Gardnerella vaginalis 41V: 11 reactions and 6 genes.
The model file names no subsystems; reactions are grouped by the subsystem or pathway that their identifiers have in BiGG, VMH, KEGG or MetaCyc, so a group may be only a fragment of its pathway.
Identifiers like gvh:HMPREF9231_0649 are KEGG genes, often of other species, which seem to stand in for this genome's matching genes.

1. ATP:pantothenate 4'-phosphotransferase, EC 2.7.1.33, 2.7.1.34
   Pantetheine + ATP <-> Phosphopantetheine + ADP + H+  (cytosol)
   Genes: gvh:HMPREF9231_0649

2. Pantetheine-Phosphate Adenylyltransferase, EC 2.7.7.3
   ATP + Phosphopantetheine -> Dephospho-CoA + PPi  (cytosol)
   Genes: gvh:HMPREF9231_0402

3. Dephospho-Coa Kinase, EC 2.7.1.24
   ATP + Dephospho-CoA -> ADP + CoA + H+  (cytosol)
   Genes: gvh:HMPREF9231_0594

4. ATP:pantothenate 4'-phosphotransferase, EC 2.7.1.33
   N-Pantothenoylcysteine + ATP <-> (R)-4'-Phosphopantothenoyl-L-cysteine + ADP + H+  (cytosol)
   Genes: gvh:HMPREF9231_0649

5. CoA:apo-[acyl-carrier-protein] pantetheinephosphotransferase, EC 2.7.8.-, 2.7.8.7
   apo-ACP + CoA <-> Adenosine 3-5-bisphosphate + ACP  (cytosol)
   Genes: gvh:HMPREF9231_0309

6. Acetolactate Synthase, EC 2.2.1.6
   2 Pyruvate + H+ -> ALCTT + CO2  (cytosol)
   Genes: gvh:HMPREF9231_0674

7. (R)-pantetheine amidohydrolase, EC 3.5.1.92
   H2O + Pantetheine <-> Cysteamine + PAN  (cytosol)

8. ATP:pantothenate 4'-phosphotransferase, EC 2.7.1.33
   PAN + ATP <-> 4-phosphopantothenate + ADP + H+  (cytosol)
   Genes: gvh:HMPREF9231_0649

9. Pantothenate amidohydrolase, EC 3.5.1.22
   H2O + PAN <-> beta-Alanine + Pantoate  (cytosol)

10. (R)-Pantoate:NADP+ 2-oxidoreductase, EC 1.1.1.169
   Pantoate + NADP <-> 2-Dehydropantoate + NADPH + H+  (cytosol)
   Genes: gvh:HMPREF9231_0081

11. 5,10-Methylenetetrahydrofolate:3-Methyl-2-Oxobutanoate Hydroxymethyltransferase, EC 2.1.2.11
   H2O + 3-Methyl-2-oxobutanoate + 5-10-Methylenetetrahydrofolate <-> Tetrahydrofolate + 2-Dehydropantoate  (cytosol)

Genes: gvh:HMPREF9231_0649, gvh:HMPREF9231_0402, gvh:HMPREF9231_0081, gvh:HMPREF9231_0309, gvh:HMPREF9231_0674, gvh:HMPREF9231_0594

Subsystem: Pantothenate and CoA biosynthesis